# Cyanoamino acid metabolism - Agarivorans sp. QJM3NY_29
KEGG pathway agaq00460
Organism: Agarivorans sp. QJM3NY_29 (Prokaryotes > Bacteria > other Gammaproteobacteria > Agarivorans)
Projected from a reference pathway through KEGG orthologs, so not all of it need apply to this organism.
Only part of this genome's gene assignments is listed here.
Class: Metabolism > Metabolism of other amino acids

Reactions
- Formamide => Ammonia. Formamide + H2O <=> Formate + Ammonia (R00524, EC 3.5.1.49). Catalysed by formamidase: fmdA (ACRRS0_07400).
